Fatty acid synthesis in Mycobacterium abscessus 4S 0303 (part 2 of 2)
Subsystem of AGORA2 Mycobacterium abscessus 4S 0303, a genome-scale metabolic model of Mycobacterium abscessus 4S 0303, version 2.01. It holds 149 reactions and 88 genes.
Reactions are grouped by the subsystem they have in other AGORA2 strains.

- H+ + NADPH + trans-Hexadec-2-enoyl-[acyl-carrier protein] => NADP+ + Palmitoyl-ACP (n-C16:0ACP) in the cytoplasm. enoyl-[acyl-carrier-protein] reductase (NADPH) (n-C16:0) (EC 1.3.1.10), encoded by HJ81_RS17495.
- H+ + NADH + trans-octadec-2-enoyl-[acyl-carrier protein] => NAD+ + Octadecanoyl-ACP (n-C18:0ACP) in the cytoplasm. enoyl-[acyl-carrier-protein] reductase (NADH) (n-C18:0) (EC 1.3.1.9), encoded by HJ81_RS11295.
- H+ + NADPH + trans-octadec-2-enoyl-[acyl-carrier protein] => NADP+ + Octadecanoyl-ACP (n-C18:0ACP) in the cytoplasm. enoyl-[acyl-carrier-protein] reductase (NADPH) (n-C18:0) (EC 1.3.1.10), encoded by HJ81_RS17495.
- But-2-enoyl-[acyl-carrier protein] + H+ + NADH => Butyryl-ACP (n-C4:0ACP) + NAD+ in the cytoplasm. enoyl-[acyl-carrier-protein] reductase (NADH) (n-C4:0) (EC 1.3.1.9), encoded by HJ81_RS11295.
- Butyryl-ACP (n-C4:0ACP) + H+ + Malonyl-[acyl-carrier protein] => 3-Oxohexanoyl-[acyl-carrier protein] + acyl carrier protein + CO2 in the cytoplasm. 3-oxoacyl-[acyl-carrier-protein] synthase (n-C6:0) (EC 2.3.1.41), encoded by (HJ81_RS18960 or HJ81_RS16210) and (HJ81_RS18595 or HJ81_RS18585 or HJ81_RS13110 or HJ81_RS01675).
- 3-Oxohexanoyl-[acyl-carrier protein] + H+ + NADPH <=> (R)-3-Hydroxyhexanoyl-[acyl-carrier protein] + NADP+ in the cytoplasm. 3-oxoacyl-[acyl-carrier-protein] reductase (n-C6:0) (EC 1.1.1.100), encoded by HJ81_RS15390 or HJ81_RS00070 or HJ81_RS04635 or HJ81_RS01335 or HJ81_RS11290 or HJ81_RS02425 or HJ81_RS21740 or HJ81_RS18605 or HJ81_RS05550 or HJ81_RS17065 or HJ81_RS20555 or HJ81_RS15795 or HJ81_RS14925 or HJ81_RS07820.
- But-2-enoyl-[acyl-carrier protein] + H+ + NADPH => Butyryl-ACP (n-C4:0ACP) + NADP+ in the cytoplasm. enoyl-[acyl-carrier-protein] reductase (NADPH) (n-C4:0) (EC 1.3.1.10), encoded by HJ81_RS17495.
- 4-methyl-trans-pent-2-enoyl-ACP + H+ + NADPH => 4-methyl-pentanoyl-ACP + NADP+ in the cytoplasm. 4mtpent2eACP[c][e]:nad[c]P+ oxidoreductase (A-specific) (EC 1.3.1.10), encoded by HJ81_RS17495.
- 4-methyl-pentanoyl-ACP + H+ + Malonyl-[acyl-carrier protein] => 6-methyl-3-oxo-heptanoyl-ACP + acyl carrier protein + CO2 in the cytoplasm. 4-methyl-pentanoyl-ACPmalonyl-[acyl-carrier-protein] C-acyltransferase (decarboxylating) (EC 2.3.1.41), encoded by (HJ81_RS18960 or HJ81_RS16210) and (HJ81_RS18595 or HJ81_RS18585 or HJ81_RS13110 or HJ81_RS01675).
- 6-methyl-3-oxo-heptanoyl-ACP + H+ + NADPH <=> 6-methyl-3-hydroxy-heptanoyl-ACP + NADP+ in the cytoplasm. 6-methyl-3-oxo-heptanoyl-ACPNADP+ oxidoreductase (EC 1.1.1.100), encoded by HJ81_RS01335 or HJ81_RS04635 or HJ81_RS00070 or HJ81_RS15390 or HJ81_RS02425 or HJ81_RS11290 or HJ81_RS17065 or HJ81_RS18605 or HJ81_RS05550 or HJ81_RS21740 or HJ81_RS07820 or HJ81_RS14925 or HJ81_RS15795 or HJ81_RS20555.
- 4-methyl-trans-pent-2-enoyl-ACP + H+ + NADH => 4-methyl-pentanoyl-ACP + NAD+ in the cytoplasm. 4-methyl-trans-pent-2-enoyl-ACPNAD+ oxidoreductase (A-specific) (EC 1.3.1.9), encoded by HJ81_RS11295.
- H+ + NADH + trans-Hex-2-enoyl-[acyl-carrier protein] => Hexanoyl-ACP (n-C6:0ACP) + NAD+ in the cytoplasm. enoyl-[acyl-carrier-protein] reductase (NADH) (n-C6:0) (EC 1.3.1.9), encoded by HJ81_RS11295.
- H+ + Hexanoyl-ACP (n-C6:0ACP) + Malonyl-[acyl-carrier protein] => 3-Oxooctanoyl-[acyl-carrier protein] + acyl carrier protein + CO2 in the cytoplasm. 3-oxoacyl-[acyl-carrier-protein] synthase (n-C8:0) (EC 2.3.1.41), encoded by (HJ81_RS18585 or HJ81_RS18595 or HJ81_RS01675 or HJ81_RS13110) and (HJ81_RS16210 or HJ81_RS18960).
- 3-Oxooctanoyl-[acyl-carrier protein] + H+ + NADPH <=> (R)-3-Hydroxyoctanoyl-[acyl-carrier protein] + NADP+ in the cytoplasm. 3-oxoacyl-[acyl-carrier-protein] reductase (n-C8:0) (EC 1.1.1.100), encoded by HJ81_RS02425 or HJ81_RS11290 or HJ81_RS00070 or HJ81_RS15390 or HJ81_RS01335 or HJ81_RS04635 or HJ81_RS20555 or HJ81_RS15795 or HJ81_RS14925 or HJ81_RS07820 or HJ81_RS21740 or HJ81_RS18605 or HJ81_RS05550 or HJ81_RS17065.
- H+ + NADPH + trans-Hex-2-enoyl-[acyl-carrier protein] => Hexanoyl-ACP (n-C6:0ACP) + NADP+ in the cytoplasm. enoyl-[acyl-carrier-protein] reductase (NADPH) (n-C6:0) (EC 1.3.1.10), encoded by HJ81_RS17495.
- 6-methyl-trans-hept-2-enoyl-ACP + H+ + NADPH => 6-methyl-heptanoyl-ACP + NADP+ in the cytoplasm. 6mthept2eACP[c][e]:nad[c]P+ oxidoreductase (A-specific) (EC 1.3.1.10), encoded by HJ81_RS17495.
- 6-methyl-heptanoyl-ACP + H+ + Malonyl-[acyl-carrier protein] => 8-methyl-3-oxo-nonanoyl-ACP + acyl carrier protein + CO2 in the cytoplasm. 6-methyl-heptanoyl-ACPmalonyl-[acyl-carrier-protein] C-acyltransferase (decarboxylating) (EC 2.3.1.41), encoded by (HJ81_RS13110 or HJ81_RS01675 or HJ81_RS18595 or HJ81_RS18585) and (HJ81_RS16210 or HJ81_RS18960).
- 8-methyl-3-oxo-nonanoyl-ACP + H+ + NADPH <=> 8-methyl-3-hydroxy-nonanoyl-ACP + NADP+ in the cytoplasm. 8-methyl-3-oxo-nonanoyl-ACPNADP+ oxidoreductase (EC 1.1.1.100), encoded by HJ81_RS01335 or HJ81_RS04635 or HJ81_RS15390 or HJ81_RS00070 or HJ81_RS11290 or HJ81_RS02425 or HJ81_RS05550 or HJ81_RS18605 or HJ81_RS21740 or HJ81_RS17065 or HJ81_RS15795 or HJ81_RS20555 or HJ81_RS07820 or HJ81_RS14925.
- 6-methyl-trans-hept-2-enoyl-ACP + H+ + NADH => 6-methyl-heptanoyl-ACP + NAD+ in the cytoplasm. 6-methyl-trans-hept-2-enoyl-ACPNAD+ oxidoreductase (A-specific) (EC 1.3.1.9), encoded by HJ81_RS11295.
- H+ + NADH + trans-Oct-2-enoyl-[acyl-carrier protein] => NAD+ + Octanoyl-ACP (n-C8:0ACP) in the cytoplasm. enoyl-[acyl-carrier-protein] reductase (NADH) (n-C8:0) (EC 1.3.1.9), encoded by HJ81_RS11295.
- H+ + Malonyl-[acyl-carrier protein] + Octanoyl-ACP (n-C8:0ACP) => 3-Oxodecanoyl-[acyl-carrier protein] + acyl carrier protein + CO2 in the cytoplasm. 3-oxoacyl-[acyl-carrier-protein] synthase (n-C10:0) (EC 2.3.1.41), encoded by (HJ81_RS18595 or HJ81_RS18585 or HJ81_RS13110 or HJ81_RS01675) and (HJ81_RS18960 or HJ81_RS16210).
- 3-Oxodecanoyl-[acyl-carrier protein] + H+ + NADPH <=> (R)-3-Hydroxydecanoyl-[acyl-carrier protein] + NADP+ in the cytoplasm. 3-oxoacyl-[acyl-carrier-protein] reductase (n-C10:0) (EC 1.1.1.100), encoded by HJ81_RS00070 or HJ81_RS15390 or HJ81_RS01335 or HJ81_RS04635 or HJ81_RS11290 or HJ81_RS02425 or HJ81_RS21740 or HJ81_RS05550 or HJ81_RS18605 or HJ81_RS17065 or HJ81_RS20555 or HJ81_RS15795 or HJ81_RS14925 or HJ81_RS07820.
- H+ + NADPH + trans-Oct-2-enoyl-[acyl-carrier protein] => NADP+ + Octanoyl-ACP (n-C8:0ACP) in the cytoplasm. enoyl-[acyl-carrier-protein] reductase (NADPH) (n-C8:0) (EC 1.3.1.10), encoded by HJ81_RS17495.
- 8-methyl-trans-non-2-enoyl-ACP + H+ + NADPH => 8-methyl-nonanoyl-ACP + NADP+ in the cytoplasm. 8mtnon2eACP[c][e]:nad[c]P+ oxidoreductase (A-specific) (EC 1.3.1.10), encoded by HJ81_RS17495.
- 8-methyl-nonanoyl-ACP + H+ + Malonyl-[acyl-carrier protein] => 10-methyl-3-oxo-undecanoyl-ACP + acyl carrier protein + CO2 in the cytoplasm. 8-methyl-nonanoyl-ACPmalonyl-[acyl-carrier-protein] C-acyltransferase (decarboxylating) (EC 2.3.1.41), encoded by (HJ81_RS01675 or HJ81_RS13110 or HJ81_RS18585 or HJ81_RS18595) and (HJ81_RS18960 or HJ81_RS16210).
- 10-methyl-3-oxo-undecanoyl-ACP + H+ + NADPH <=> 10-methyl-3-hydroxy-undecanoyl-ACP + NADP+ in the cytoplasm. 10-methyl-3-oxo-undecanoyl-ACPNADP+ oxidoreductase (EC 1.1.1.100), encoded by HJ81_RS21740 or HJ81_RS05550 or HJ81_RS18605 or HJ81_RS17065 or HJ81_RS20555 or HJ81_RS15795 or HJ81_RS14925 or HJ81_RS07820 or HJ81_RS00070 or HJ81_RS15390 or HJ81_RS01335 or HJ81_RS04635 or HJ81_RS02425 or HJ81_RS11290.
- 8-methyl-trans-non-2-enoyl-ACP + H+ + NADH => 8-methyl-nonanoyl-ACP + NAD+ in the cytoplasm. 8-methyl-trans-non-2-enoyl-ACPNAD+ oxidoreductase (A-specific) (EC 1.3.1.9), encoded by HJ81_RS11295.
- 2-Methylprop-2-enoyl-CoA + H2O => (S)-3-Hydroxyisobutyryl-CoA in the cytoplasm. 3-hydroxyacyl-CoA dehydratase (3-hydroxyisobutyryl-CoA) (EC 4.2.1.17), encoded by HJ81_RS15965 or HJ81_RS16925 or HJ81_RS14480 or HJ81_RS08550 or HJ81_RS01870 or HJ81_RS09385 or HJ81_RS17030 or HJ81_RS20820 or HJ81_RS08045 or HJ81_RS11220 or HJ81_RS03950 or HJ81_RS12660 or HJ81_RS05485 or HJ81_RS17470 or HJ81_RS08205 or HJ81_RS17480 or HJ81_RS05475 or HJ81_RS02475 or HJ81_RS01775.
- 2-methylcrotonoyl-CoA(4-) + H2O <=> (2S,3S)-3-hydroxy-2-methylbutanoyl-CoA(4-) in the cytoplasm. 2-Methylprop-2-enoyl-CoA (2-Methylbut-2-enoyl-CoA) (EC 4.2.1.17), encoded by HJ81_RS09385 or HJ81_RS17030 or HJ81_RS01870 or HJ81_RS14480 or HJ81_RS08550 or HJ81_RS16925 or HJ81_RS11220 or HJ81_RS20820 or HJ81_RS08045 or HJ81_RS17470 or HJ81_RS12660 or HJ81_RS05485 or HJ81_RS03950 or HJ81_RS01775 or HJ81_RS02475 or HJ81_RS08205 or HJ81_RS17480 or HJ81_RS05475 or HJ81_RS17390.
- (2S,3S)-3-hydroxy-2-methylbutanoyl-CoA(4-) + NAD+ <=> 2-methylacetoacetyl-CoA(4-) + H+ + NADH in the cytoplasm. 3-hydroxyacyl-CoA dehydrogenase (2-Methylacetoacetyl-CoA) (EC 1.1.1.35), encoded by (HJ81_RS17845 or HJ81_RS17855 or HJ81_RS04290 or HJ81_RS17390) and HJ81_RS17390.
- ATP + CoA + tetradecanoate (n-C14:0) => AMP + Diphosphate + Tetradecanoyl-CoA (n-C14:0CoA) in the cytoplasm. Fatty-Acid- Coenzyme A Ligase (Tetradecanoate) (EC 6.2.1.3), encoded by HJ81_RS22435 or HJ81_RS10170 or HJ81_RS19280 or HJ81_RS12920 or HJ81_RS17150 or HJ81_RS01875 or HJ81_RS01585 or HJ81_RS02805 or HJ81_RS15210 or HJ81_RS02730 or HJ81_RS07775 or HJ81_RS13495 or HJ81_RS12000 or HJ81_RS11810 or HJ81_RS01920 or HJ81_RS10165 or HJ81_RS13170 or HJ81_RS03955 or HJ81_RS24505 or HJ81_RS15265 or HJ81_RS06775 or HJ81_RS12155 or HJ81_RS07155 or HJ81_RS01180 or HJ81_RS04270 or HJ81_RS0123775 or HJ81_RS02905 or HJ81_RS00060 or HJ81_RS15215 or HJ81_RS19595 or HJ81_RS03970 or HJ81_RS06600 or HJ81_RS16215 or HJ81_RS14500 or HJ81_RS02370 or HJ81_RS18335 or HJ81_RS08120 or HJ81_RS16045.
- ATP + CoA + Hexadecanoate (n-C16:0) => AMP + Palmitoyl-CoA (n-C16:0CoA) + Diphosphate in the cytoplasm. C160 Fatty Acid Activation (EC 6.2.1.3), encoded by HJ81_RS16045 or HJ81_RS08120 or HJ81_RS02370 or HJ81_RS18335 or HJ81_RS00060 or HJ81_RS15215 or HJ81_RS19595 or HJ81_RS03970 or HJ81_RS06600 or HJ81_RS14500 or HJ81_RS16215 or HJ81_RS01180 or HJ81_RS04270 or HJ81_RS0123775 or HJ81_RS02905 or HJ81_RS12155 or HJ81_RS07155 or HJ81_RS06775 or HJ81_RS10165 or HJ81_RS03955 or HJ81_RS13170 or HJ81_RS15265 or HJ81_RS24505 or HJ81_RS01920 or HJ81_RS11810 or HJ81_RS12000 or HJ81_RS13495 or HJ81_RS02730 or HJ81_RS07775 or HJ81_RS17150 or HJ81_RS15210 or HJ81_RS01585 or HJ81_RS01875 or HJ81_RS02805 or HJ81_RS19280 or HJ81_RS12920 or HJ81_RS22435 or HJ81_RS10170.
- ATP + CoA + Hexadecenoate (n-C16:1) <=> AMP + Hexadecenoyl-CoA (n-C16:1CoA) + Diphosphate in the cytoplasm. Fatty-Acid- Coenzyme A Ligase (Hexadecenoate), encoded by HJ81_RS12155 or HJ81_RS07155 or HJ81_RS15215 or HJ81_RS00060 or HJ81_RS19595 or HJ81_RS03970 or HJ81_RS06600 or HJ81_RS16215 or HJ81_RS14500 or HJ81_RS01180 or HJ81_RS04270 or HJ81_RS02905 or HJ81_RS0123775 or HJ81_RS08120 or HJ81_RS02370 or HJ81_RS18335 or HJ81_RS16045 or HJ81_RS19280 or HJ81_RS12920 or HJ81_RS22435 or HJ81_RS10170 or HJ81_RS02730 or HJ81_RS07775 or HJ81_RS17150 or HJ81_RS01585 or HJ81_RS15210 or HJ81_RS01875 or HJ81_RS02805 or HJ81_RS01920 or HJ81_RS12000 or HJ81_RS13495 or HJ81_RS11810 or HJ81_RS06775 or HJ81_RS10165 or HJ81_RS13170 or HJ81_RS03955 or HJ81_RS24505 or HJ81_RS15265.
- ATP + CoA + octadecanoate (n-C18:0) => AMP + Diphosphate + Stearoyl-CoA (n-C18:0CoA) in the cytoplasm. C180 Fatty Acid Activation (EC 6.2.1.3), encoded by HJ81_RS01585 or HJ81_RS01875 or HJ81_RS02805 or HJ81_RS15210 or HJ81_RS17150 or HJ81_RS07775 or HJ81_RS02730 or HJ81_RS10170 or HJ81_RS22435 or HJ81_RS12920 or HJ81_RS19280 or HJ81_RS24505 or HJ81_RS15265 or HJ81_RS10165 or HJ81_RS03955 or HJ81_RS13170 or HJ81_RS06775 or HJ81_RS12000 or HJ81_RS13495 or HJ81_RS11810 or HJ81_RS01920 or HJ81_RS04270 or HJ81_RS02905 or HJ81_RS0123775 or HJ81_RS01180 or HJ81_RS03970 or HJ81_RS19595 or HJ81_RS06600 or HJ81_RS14500 or HJ81_RS16215 or HJ81_RS15215 or HJ81_RS00060 or HJ81_RS12155 or HJ81_RS07155 or HJ81_RS16045 or HJ81_RS18335 or HJ81_RS02370 or HJ81_RS08120.
- ATP + CoA + octadecenoate (n-C18:1) => AMP + Octadecenoyl-CoA (n-C18:1CoA) + Diphosphate in the cytoplasm. C181 Fatty Acid Activation (EC 6.2.1.3), encoded by HJ81_RS12920 or HJ81_RS19280 or HJ81_RS22435 or HJ81_RS10170 or HJ81_RS07775 or HJ81_RS02730 or HJ81_RS01875 or HJ81_RS01585 or HJ81_RS02805 or HJ81_RS15210 or HJ81_RS17150 or HJ81_RS01920 or HJ81_RS13495 or HJ81_RS12000 or HJ81_RS11810 or HJ81_RS06775 or HJ81_RS24505 or HJ81_RS15265 or HJ81_RS03955 or HJ81_RS13170 or HJ81_RS10165 or HJ81_RS07155 or HJ81_RS12155 or HJ81_RS16215 or HJ81_RS14500 or HJ81_RS19595 or HJ81_RS03970 or HJ81_RS06600 or HJ81_RS15215 or HJ81_RS00060 or HJ81_RS02905 or HJ81_RS0123775 or HJ81_RS04270 or HJ81_RS01180 or HJ81_RS08120 or HJ81_RS18335 or HJ81_RS02370 or HJ81_RS16045.
- ATP + CoA + Fatty acid (Anteiso-C15:0) <=> fa4coa,Anteiso-C15:0 CoA Anteisopentadecanoyl-CoA + AMP + Diphosphate in the cytoplasm. fatty-acid--CoA ligase (ANTEISO15) (EC 6.2.1.3), encoded by HJ81_RS15265 or HJ81_RS24505 or HJ81_RS03955 or HJ81_RS13170 or HJ81_RS10165 or HJ81_RS06775 or HJ81_RS13495 or HJ81_RS11810 or HJ81_RS12000 or HJ81_RS01920 or HJ81_RS02805 or HJ81_RS01585 or HJ81_RS01875 or HJ81_RS15210 or HJ81_RS17150 or HJ81_RS07775 or HJ81_RS02730 or HJ81_RS22435 or HJ81_RS10170 or HJ81_RS12920 or HJ81_RS19280 or HJ81_RS16045 or HJ81_RS18335 or HJ81_RS02370 or HJ81_RS08120 or HJ81_RS02905 or HJ81_RS0123775 or HJ81_RS04270 or HJ81_RS01180 or HJ81_RS14500 or HJ81_RS16215 or HJ81_RS06600 or HJ81_RS03970 or HJ81_RS19595 or HJ81_RS15215 or HJ81_RS00060 or HJ81_RS07155 or HJ81_RS12155.
- ATP + CoA + Fatty acid (Anteiso-C17:0) <=> fa12coa,Anteiso-C17:0 CoA Anteisoheptadecanoyl-CoA + AMP + Diphosphate in the cytoplasm. fatty-acid--CoA ligase (ANTEISO17) (EC 6.2.1.3), encoded by HJ81_RS24505 or HJ81_RS15265 or HJ81_RS10165 or HJ81_RS13170 or HJ81_RS03955 or HJ81_RS06775 or HJ81_RS12000 or HJ81_RS13495 or HJ81_RS11810 or HJ81_RS01920 or HJ81_RS01875 or HJ81_RS01585 or HJ81_RS15210 or HJ81_RS02805 or HJ81_RS17150 or HJ81_RS07775 or HJ81_RS02730 or HJ81_RS22435 or HJ81_RS10170 or HJ81_RS12920 or HJ81_RS19280 or HJ81_RS16045 or HJ81_RS18335 or HJ81_RS02370 or HJ81_RS08120 or HJ81_RS04270 or HJ81_RS0123775 or HJ81_RS02905 or HJ81_RS01180 or HJ81_RS03970 or HJ81_RS06600 or HJ81_RS19595 or HJ81_RS16215 or HJ81_RS14500 or HJ81_RS15215 or HJ81_RS00060 or HJ81_RS12155 or HJ81_RS07155.
- ATP + CoA + Fatty acid (Iso-C14:0) <=> AMP + fa1coa,Iso-C14:0 CoA Isotetradecanoyl-CoA + Diphosphate in the cytoplasm. fatty-acid--CoA ligase (ISO14) (EC 6.2.1.3), encoded by HJ81_RS01920 or HJ81_RS12000 or HJ81_RS13495 or HJ81_RS11810 or HJ81_RS06775 or HJ81_RS24505 or HJ81_RS15265 or HJ81_RS13170 or HJ81_RS03955 or HJ81_RS10165 or HJ81_RS12920 or HJ81_RS19280 or HJ81_RS22435 or HJ81_RS10170 or HJ81_RS07775 or HJ81_RS02730 or HJ81_RS01585 or HJ81_RS01875 or HJ81_RS15210 or HJ81_RS02805 or HJ81_RS17150 or HJ81_RS08120 or HJ81_RS18335 or HJ81_RS02370 or HJ81_RS16045 or HJ81_RS07155 or HJ81_RS12155 or HJ81_RS14500 or HJ81_RS16215 or HJ81_RS03970 or HJ81_RS19595 or HJ81_RS06600 or HJ81_RS15215 or HJ81_RS00060 or HJ81_RS0123775 or HJ81_RS02905 or HJ81_RS04270 or HJ81_RS01180.
- ATP + CoA + Fatty acid (Iso-C15:0) <=> AMP + fa3coa,Iso-C15:0 CoA Isopentadecanoyl-CoA + Diphosphate in the cytoplasm. fatty-acid--CoA ligase (ISO15) (EC 6.2.1.3), encoded by HJ81_RS08120 or HJ81_RS18335 or HJ81_RS02370 or HJ81_RS16045 or HJ81_RS07155 or HJ81_RS12155 or HJ81_RS14500 or HJ81_RS16215 or HJ81_RS03970 or HJ81_RS06600 or HJ81_RS19595 or HJ81_RS00060 or HJ81_RS15215 or HJ81_RS0123775 or HJ81_RS02905 or HJ81_RS04270 or HJ81_RS01180 or HJ81_RS01920 or HJ81_RS12000 or HJ81_RS13495 or HJ81_RS11810 or HJ81_RS06775 or HJ81_RS24505 or HJ81_RS15265 or HJ81_RS03955 or HJ81_RS13170 or HJ81_RS10165 or HJ81_RS12920 or HJ81_RS19280 or HJ81_RS10170 or HJ81_RS22435 or HJ81_RS07775 or HJ81_RS02730 or HJ81_RS01585 or HJ81_RS15210 or HJ81_RS01875 or HJ81_RS02805 or HJ81_RS17150.
- ATP + CoA + Fatty acid (iso-C16:0) <=> AMP + fa6coa,Iso-C16:0 CoA Isohexadecanoyl-CoA + Diphosphate in the cytoplasm. fatty-acid--CoA ligase (ISO16) (EC 6.2.1.3), encoded by HJ81_RS22435 or HJ81_RS10170 or HJ81_RS19280 or HJ81_RS12920 or HJ81_RS17150 or HJ81_RS01875 or HJ81_RS01585 or HJ81_RS15210 or HJ81_RS02805 or HJ81_RS02730 or HJ81_RS07775 or HJ81_RS13495 or HJ81_RS12000 or HJ81_RS11810 or HJ81_RS01920 or HJ81_RS10165 or HJ81_RS03955 or HJ81_RS13170 or HJ81_RS24505 or HJ81_RS15265 or HJ81_RS06775 or HJ81_RS12155 or HJ81_RS07155 or HJ81_RS01180 or HJ81_RS04270 or HJ81_RS02905 or HJ81_RS0123775 or HJ81_RS00060 or HJ81_RS15215 or HJ81_RS19595 or HJ81_RS03970 or HJ81_RS06600 or HJ81_RS16215 or HJ81_RS14500 or HJ81_RS02370 or HJ81_RS18335 or HJ81_RS08120 or HJ81_RS16045.
- ATP + CoA + Fatty acid (Iso-C17:0) <=> AMP + fa11coa, Iso-C17:0 CoA Isoheptadecanoyl-CoA + Diphosphate in the cytoplasm. fatty-acid--CoA ligase (ISO17) (EC 6.2.1.3), encoded by HJ81_RS02730 or HJ81_RS07775 or HJ81_RS17150 or HJ81_RS01875 or HJ81_RS01585 or HJ81_RS02805 or HJ81_RS15210 or HJ81_RS19280 or HJ81_RS12920 or HJ81_RS22435 or HJ81_RS10170 or HJ81_RS06775 or HJ81_RS10165 or HJ81_RS13170 or HJ81_RS03955 or HJ81_RS24505 or HJ81_RS15265 or HJ81_RS01920 or HJ81_RS12000 or HJ81_RS11810 or HJ81_RS13495 or HJ81_RS15215 or HJ81_RS00060 or HJ81_RS03970 or HJ81_RS06600 or HJ81_RS19595 or HJ81_RS14500 or HJ81_RS16215 or HJ81_RS01180 or HJ81_RS04270 or HJ81_RS02905 or HJ81_RS0123775 or HJ81_RS12155 or HJ81_RS07155 or HJ81_RS16045 or HJ81_RS08120 or HJ81_RS02370 or HJ81_RS18335.
- Acetoacetyl-CoA + H+ + NADH <=> (S)-3-hydroxybutanoyl-CoA(4-) + NAD+ in the cytoplasm. 3-hydroxyacyl-CoA dehydrogenase (acetoacetyl-CoA) (EC 1.1.1.35), encoded by HJ81_RS17390 and (HJ81_RS17845 or HJ81_RS17390 or HJ81_RS04290 or HJ81_RS17855).
- (S)-3-hydroxybutanoyl-CoA(4-) <=> crotonoyl-CoA(4-) + H2O in the cytoplasm. 3-hydroxyacyl-CoA dehydratase (3-hydroxybutanoyl-CoA) (EC 4.2.1.17), encoded by HJ81_RS08205 or HJ81_RS17480 or HJ81_RS05475 or HJ81_RS02475 or HJ81_RS01775 or HJ81_RS03950 or HJ81_RS12660 or HJ81_RS05485 or HJ81_RS17470 or HJ81_RS20820 or HJ81_RS08045 or HJ81_RS11220 or HJ81_RS16925 or HJ81_RS14480 or HJ81_RS08550 or HJ81_RS01870 or HJ81_RS09385 or HJ81_RS17030.
- 3-Oxohexanoyl-CoA + H+ + NADH <=> (S)-3-Hydroxyhexanoyl-CoA + NAD+ in the cytoplasm. 3-hydroxyacyl-CoA dehydrogenase (3-oxohexanoyl-CoA) (EC 1.1.1.35), encoded by (HJ81_RS04290 or HJ81_RS17855 or HJ81_RS17390 or HJ81_RS17845) and HJ81_RS17390.
- 3-Oxooctanoyl-CoA + H+ + NADH <=> (S)-3-Hydroxyoctanoyl-CoA + NAD+ in the cytoplasm. 3-hydroxyacyl-CoA dehydrogenase (3-oxooctanoyl-CoA) (EC 1.1.1.35), encoded by (HJ81_RS17855 or HJ81_RS04290 or HJ81_RS17390 or HJ81_RS17845) and HJ81_RS17390.
- (S)-3-Hydroxyoctanoyl-CoA <=> H2O + trans-Oct-2-enoyl-CoA in the cytoplasm. 3-hydroxyacyl-CoA dehydratase (3-hydroxyoctanoyl-CoA) (EC 4.2.1.17), encoded by HJ81_RS03950 or HJ81_RS12660 or HJ81_RS05485 or HJ81_RS17470 or HJ81_RS08205 or HJ81_RS05475 or HJ81_RS17480 or HJ81_RS02475 or HJ81_RS01775 or HJ81_RS16925 or HJ81_RS14480 or HJ81_RS08550 or HJ81_RS01870 or HJ81_RS09385 or HJ81_RS17030 or HJ81_RS20820 or HJ81_RS08045 or HJ81_RS11220.
- H+ + NADH + trans-Oct-2-enoyl-CoA => NAD+ + Octanoyl-CoA (n-C8:0CoA) in the cytoplasm. acyl-CoA dehydrogenase (octanoyl-CoA), reversed (EC 1.3.8.7, 1.3.8.8), encoded by HJ81_RS03975 or HJ81_RS02920 or HJ81_RS19605 or HJ81_RS07175 or HJ81_RS22800.
- 3-Oxodecanoyl-CoA + H+ + NADH <=> (S)-3-Hydroxydecanoyl-CoA + NAD+ in the cytoplasm. 3-hydroxyacyl-CoA dehydrogenase (3-oxodecanoyl-CoA) (EC 1.1.1.35), encoded by HJ81_RS17390 and (HJ81_RS17390 or HJ81_RS17855 or HJ81_RS04290 or HJ81_RS17845).
- (S)-3-Hydroxydecanoyl-CoA <=> trans-Dec-2-enoyl-CoA + H2O in the cytoplasm. 3-hydroxyacyl-CoA dehydratase (3-hydroxydecanoyl-CoA) (EC 4.2.1.17), encoded by HJ81_RS11220 or HJ81_RS20820 or HJ81_RS08045 or HJ81_RS09385 or HJ81_RS17030 or HJ81_RS01870 or HJ81_RS14480 or HJ81_RS08550 or HJ81_RS16925 or HJ81_RS01775 or HJ81_RS02475 or HJ81_RS08205 or HJ81_RS17480 or HJ81_RS05475 or HJ81_RS17470 or HJ81_RS12660 or HJ81_RS05485 or HJ81_RS03950.
- trans-Dec-2-enoyl-CoA + H+ + NADH => Decanoyl-CoA (n-C10:0CoA) + NAD+ in the cytoplasm. acyl-CoA dehydrogenase (decanoyl-CoA), reversed (EC 1.3.8.7, 1.3.8.8), encoded by HJ81_RS19605 or HJ81_RS03975 or HJ81_RS02920 or HJ81_RS22800 or HJ81_RS07175.
- 3-Oxododecanoyl-CoA + H+ + NADH <=> (S)-3-Hydroxydodecanoyl-CoA + NAD+ in the cytoplasm. 3-hydroxyacyl-CoA dehydrogenase (3-oxododecanoyl-CoA) (EC 1.1.1.35), encoded by (HJ81_RS17390 or HJ81_RS04290 or HJ81_RS17855 or HJ81_RS17845) and HJ81_RS17390.
- (S)-3-Hydroxydodecanoyl-CoA <=> trans-Dodec-2-enoyl-CoA + H2O in the cytoplasm. 3-hydroxyacyl-CoA dehydratase (3-hydroxydodecanoyl-CoA) (EC 4.2.1.17), encoded by HJ81_RS03950 or HJ81_RS12660 or HJ81_RS05485 or HJ81_RS17470 or HJ81_RS08205 or HJ81_RS05475 or HJ81_RS17480 or HJ81_RS02475 or HJ81_RS01775 or HJ81_RS16925 or HJ81_RS14480 or HJ81_RS08550 or HJ81_RS01870 or HJ81_RS09385 or HJ81_RS17030 or HJ81_RS20820 or HJ81_RS08045 or HJ81_RS11220.
- trans-Dodec-2-enoyl-CoA + H+ + NADH => Dodecanoyl-CoA (n-C12:0CoA) + NAD+ in the cytoplasm. acyl-CoA dehydrogenase (dodecanoyl-CoA), reversed (EC 1.3.8.7, 1.3.8.8), encoded by HJ81_RS07175 or HJ81_RS22800 or HJ81_RS19605 or HJ81_RS03975 or HJ81_RS02920.
- 3-Oxotetradecanoyl-CoA + H+ + NADH <=> (S)-3-Hydroxytetradecanoyl-CoA + NAD+ in the cytoplasm. 3-hydroxyacyl-CoA dehydrogenase (3-oxotetradecanoyl-CoA) (EC 1.1.1.35), encoded by HJ81_RS17390 and (HJ81_RS17855 or HJ81_RS04290 or HJ81_RS17390 or HJ81_RS17845).
- (S)-3-Hydroxytetradecanoyl-CoA <=> H2O + trans-Tetradec-2-enoyl-CoA in the cytoplasm. 3-hydroxyacyl-CoA dehydratase (3-hydroxytetradecanoyl-CoA) (EC 4.2.1.17), encoded by HJ81_RS08550 or HJ81_RS14480 or HJ81_RS16925 or HJ81_RS17030 or HJ81_RS09385 or HJ81_RS01870 or HJ81_RS11220 or HJ81_RS08045 or HJ81_RS20820 or HJ81_RS03950 or HJ81_RS17470 or HJ81_RS05485 or HJ81_RS12660 or HJ81_RS05475 or HJ81_RS17480 or HJ81_RS08205 or HJ81_RS01775 or HJ81_RS02475.
- H+ + NADH + trans-Tetradec-2-enoyl-CoA => NAD+ + Tetradecanoyl-CoA (n-C14:0CoA) in the cytoplasm. acyl-CoA dehydrogenase (tetradecanoyl-CoA), reversed (EC 1.3.8.7, 1.3.8.8), encoded by HJ81_RS02920 or HJ81_RS03975 or HJ81_RS19605 or HJ81_RS07175 or HJ81_RS22800.
- 3-oxopalmitoyl-CoA(4-) + H+ + NADH <=> (S)-3-Hydroxyhexadecanoyl-CoA + NAD+ in the cytoplasm. 3-hydroxyacyl-CoA dehydrogenase (3-oxohexadecanoyl-CoA) (EC 1.1.1.35), encoded by HJ81_RS17390 and (HJ81_RS17845 or HJ81_RS17390 or HJ81_RS04290 or HJ81_RS17855).
- (S)-3-Hydroxyhexadecanoyl-CoA <=> H2O + trans-Hexadec-2-enoyl-CoA in the cytoplasm. 3-hydroxyacyl-CoA dehydratase (3-hydroxyhexadecanoyl-CoA) (EC 4.2.1.17), encoded by HJ81_RS17470 or HJ81_RS12660 or HJ81_RS05485 or HJ81_RS03950 or HJ81_RS01775 or HJ81_RS02475 or HJ81_RS08205 or HJ81_RS05475 or HJ81_RS17480 or HJ81_RS09385 or HJ81_RS17030 or HJ81_RS01870 or HJ81_RS14480 or HJ81_RS08550 or HJ81_RS16925 or HJ81_RS11220 or HJ81_RS20820 or HJ81_RS08045.
- H+ + trans-Hexadec-2-enoyl-CoA + NADH => NAD+ + Palmitoyl-CoA (n-C16:0CoA) in the cytoplasm. acyl-CoA dehydrogenase (hexadecanoyl-CoA), irreversible (EC 1.3.8.7, 1.3.8.8), encoded by HJ81_RS07175 or HJ81_RS22800 or HJ81_RS19605 or HJ81_RS02920 or HJ81_RS03975.
- (3S)-3-Hydroxyadipyl-CoA + NAD+ => H+ + NADH + 3-Oxoadipyl-CoA in the cytoplasm. 3-hydroxyadipyl-CoA dehydrogenase (NADH) (EC 1.1.1.35), encoded by HJ81_RS17390 and (HJ81_RS17845 or HJ81_RS17390 or HJ81_RS04290 or HJ81_RS17855).
- Acetyl-ACP + H+ + Malonyl-[acyl-carrier protein] => acyl carrier protein + Acetoacetyl-ACP + CO2 in the cytoplasm. beta-ketoacyl-ACP synthase (EC 2.3.1.41), encoded by (HJ81_RS18960 or HJ81_RS16210) and (HJ81_RS18585 or HJ81_RS18595 or HJ81_RS01675 or HJ81_RS13110).
- Acetoacetyl-ACP + H+ + NADPH <=> (3R)-3-Hydroxyacyl-[acyl-carrier protein] + NADP+ in the cytoplasm. 3-oxoacyl-[acyl-carrier-protein] reductase (n-C4:0) (EC 1.1.1.100), encoded by HJ81_RS20555 or HJ81_RS15795 or HJ81_RS14925 or HJ81_RS07820 or HJ81_RS21740 or HJ81_RS18605 or HJ81_RS05550 or HJ81_RS17065 or HJ81_RS02425 or HJ81_RS11290 or HJ81_RS15390 or HJ81_RS00070 or HJ81_RS01335 or HJ81_RS04635.